Flavonoid, isoflavonoid, and polyphenol metabolism in Salmonella enterica subsp enterica serovar Hartford str 2012K 0272
Subsystem of AGORA2 Salmonella enterica subsp enterica serovar Hartford str 2012K 0272, a genome-scale metabolic model of Salmonella enterica subsp enterica serovar Hartford str 2012K 0272, version 2.01. It holds 23 reactions and 22 genes.

reaction | equation | compartment | EC | gene rule | PMID
AMZMT: S-Adenosyl-L-methionine:zymosterol C-methyltransferase | S-Adenosyl-L-methionine + zymosterol <=> S-Adenosyl-L-homocysteine + Fecosterol + proton | cytosol | - | WP_000816246.1 or L092_RS0102205 | -
CARTNLMT: S-Adenosyl-L-methionine: Cycloartenol Methyltransferase | S-Adenosyl-L-methionine + Cycloartenol <=> 24-Methylenecycloartanol + S-Adenosyl-L-homocysteine + proton | cytosol | - | WP_000816246.1 or L092_RS0102205 | -
CCLYSMT: S-Adenosyl-L-methionine:cytochrome-c-L-lysine N6-methyltransferase | Protein N6,N6-dimethyl-L-lysine + S-Adenosyl-L-methionine <=> Protein N6,N6,N6-trimethyl-L-lysine + S-Adenosyl-L-homocysteine | cytosol | - | L092_RS0117755 | -
CLYSMT: S-Adenosyl-L-methionine:calmodulin-L-lysine N6-methyltransferase | S-Adenosyl-L-methionine + Calmodulin L-lysine <=> S-Adenosyl-L-homocysteine + Calmodulin N6-methyl-L-lysine + proton | cytosol | - | L092_RS0117755 | -
MDHHTMT: S-adenosyl-L-methionine:16-methoxy-2,3-dihydro-3-hydroxytabersonine N-methyltransferase | 16-Methoxy-2,3-dihydro-3-hydroxytabersonine + S-Adenosyl-L-methionine <=> S-Adenosyl-L-homocysteine + Deacetoxyvindoline + proton | cytosol | - | L092_RS0116120 or WP_000805493.1 | -
SMTHFMT: S-Adenosyl-L-methionine:5,7,4-trihydroxyflavone 4-O-methyltransferase | S-Adenosyl-L-methionine + Apigenin <=> Acacetin + S-Adenosyl-L-homocysteine + proton | cytosol | - | L092_RS0110785 or WP_000098879.1 | -
HCCOAHCLT: hydroxycinnamoyl-CoA:anthocyanidin 3,5-diglucoside 5-O-glucoside-6-O-hydroxycinnamoyltransferase | Caffeoyl-CoA + Pelargonidin 3,5-di-beta-D-glucoside <=> Coenzyme A + proton + Pelargonidin 3-glucoside 5-caffeoylglucoside | cytosol | - | L092_RS0100925 | -
HCCOAHCMLT: hydroxycinnamoyl-CoA:anthocyanidin 3,5-diglucoside 5-O-glucoside-6-O-hydroxycinnamoyltransferase | Caffeoyl-CoA + Delphinidin 3,5-diglucoside <=> Coenzyme A + Delphinidin 3-glucoside 5-caffoyl-glucoside + proton | cytosol | - | L092_RS0100925 | -
HCCOAHCT: hydroxycinnamoyl-CoA:anthocyanidin 3,5-diglucoside 5-O-glucoside-6-O-hydroxycinnamoyltransferase | 4-coumaroyl-CoA(4-) + Pelargonidin 3,5-di-beta-D-glucoside <=> Pelargonidin 3-O-beta-D-glucoside 5-O-(6-coumaroyl-beta-D-glucoside) + Coenzyme A | cytosol | - | L092_RS0100925 | -
HCLCOAHCT: hydroxycinnamoyl-CoA:anthocyanidin 3,5-diglucoside 5-O-glucoside-6-O-hydroxycinnamoyltransferase | 4-coumaroyl-CoA(4-) + Delphinidin 3,5-diglucoside <=> Delphinidin 3-O-beta-D-glucoside 5-O-(6-coumaroyl-beta-D-glucoside) + Coenzyme A | cytosol | - | L092_RS0100925 | -
HCMLCOAHCLT: hydroxycinnamoyl-CoA:anthocyanidin 3,5-diglucoside 5-O-glucoside-6-O-hydroxycinnamoyltransferase | Caffeoyl-CoA + Cyanin <=> Cyanidin 3-glucoside 5-caffeoylglucoside + Coenzyme A + proton | cytosol | - | L092_RS0100925 | -
HCMLCOAHCT: hydroxycinnamoyl-CoA:anthocyanidin 3,5-diglucoside 5-O-glucoside-6-O-hydroxycinnamoyltransferase | 4-coumaroyl-CoA(4-) + Cyanin <=> Cyanidin 3-O-beta-D-glucoside 5-O-(6-coumaroyl-beta-D-glucoside) + Coenzyme A | cytosol | - | L092_RS0100925 | -
KVTNHHL: Kievitone-hydrate hydro-lyase | Kievitone hydrate <=> Water + Kievitone | cytosol | - | L092_RS0107245 | -
MBFRLAAH: 4-Methylumbelliferyl-acetate acylhydrolase | 4-Methylumbelliferyl acetate + Water <=> Acetate + proton + Hymecromone | cytosol | - | WP_000801779.1 or L092_RS0123225 | -
MCOAMT: Malonyl-CoA:anthranilate N-malonyltransferase | anthranilate + Malonyl-CoA <=> Coenzyme A + N-Malonylanthranilate | cytosol | - | WP_001186673.1 or L092_RS0116275 | -
MNDLTOR: (R)-mandelate:NAD+ 2-oxidoreductase | Nicotinamide adenine dinucleotide + (R)-Mandelate <=> Benzoylformate + proton + Nicotinamide adenine dinucleotide - reduced | cytosol | - | WP_000799940.1 or WP_001289141.1 or L092_RS0121890 | -
OOR: RCH2NH2:oxygen oxidoreductase(deaminating)(flavin-containing) | Water + proton + O2 + RCH2NH2 => Aldehyde + Hydrogen peroxide + Ammonium | cytosol | - | WP_001094307.1 | -
QRCTNOR: quercetin:oxygen 2,3-oxidoreductase (decyclizing) | O2 + Quercetin <=> 2-Protocatechoylphloroglucinolcarboxylate + carbon monoxide | cytosol | - | WP_000639789.1 or WP_000809969.1 | -
RCTRNLOR: (R)-(+)-Citronellal:NAD+ Oxidoreductase | Water + Nicotinamide adenine dinucleotide + (R)-(+)-Citronellal <=> Citronellate + 2 proton + Nicotinamide adenine dinucleotide - reduced | cytosol | - | WP_000799940.1 or WP_001289141.1 or L092_RS0121890 | -
SCTRNLOR: (S)-(-)-Citronellal:NAD+ Oxidoreductase | Water + Nicotinamide adenine dinucleotide + (S)-3,7-Dimethyloct-6-enal <=> Citronellate + 2 proton + Nicotinamide adenine dinucleotide - reduced | cytosol | - | L092_RS0121890 or WP_000799940.1 or WP_001289141.1 | -
TCNMTGT: UDPglucose:trans-cinnamate beta-D-glucosyltransferase | trans-Cinnamate + UDPglucose <=> trans-Cinnamoyl beta-D-glucoside + UDP | cytosol | - | WP_000183616.1 | -
VXNTHNNI: violaxanthin-neoxanthin isomerase (epoxide-opening) | Violaxanthin <=> Neoxanthin | cytosol | - | L092_RS0103930 or L092_RS0101400 | -
VXTHNNXI: violaxanthin-neoxanthin isomerase (epoxide-opening) | 9-cis-Neoxanthin <=> 9-cis-Violaxanthin | cytosol | - | L092_RS0103930 or L092_RS0101400 | -

Genes: WP_000816246.1, L092_RS0102205, L092_RS0117755, L092_RS0100925, L092_RS0107245, WP_000801779.1, L092_RS0123225, WP_001186673.1, L092_RS0116275, L092_RS0116120, WP_000805493.1, WP_000799940.1, WP_001289141.1, L092_RS0121890, WP_001094307.1, WP_000639789.1, WP_000809969.1, L092_RS0110785, WP_000098879.1, WP_000183616.1, L092_RS0103930, L092_RS0101400